Purine metabolism in an organism or community that the file does not name
Subsystem of SRR9206191.asm1 (Gibbons-Lab/2021_microbiome_course_data), a genome-scale metabolic model of an organism or community that the file does not name. It holds 10 reactions and 7 genes.
The model file names no subsystems; reactions are grouped by the subsystem or pathway that their identifiers have in BiGG, VMH, KEGG or MetaCyc, so a group may be only a fragment of its pathway.

reaction | equation | compartment | EC | gene rule | PMID
DGTP:pyruvate 2-O-phosphotransferase, cytosol | DGDP + H+ + Phosphoenolpyruvate -> DGTP + Pyruvate | cytosol | 2.7.1.40 | k141_99_15 | -
ANTDR | ATP + Reduced FMN -> DATP + FMN C17H19N4O9P + H2O | cytosol | - | k141_32_262 | -
AP3S | ADP + ATP + 4 H+ -> P1,P3-Bis(5-adenosyl) triphosphate + Diphosphate | cytosol | - | k141_32_14 | -
TPHAP | H2O + P1,P3-Bis(5-adenosyl) triphosphate -> ADP + AMP + 5 H+ | cytosol | - | - | -
Deoxyguanosine kinase | ATP + Deoxyguanosine -> ADP + DGMP + H+ | cytosol | 2.7.1.113, 2.7.1.145, 2.7.1.74 | k141_32_175 | -
GDPDPKE | ATP + GTP + 6 H+ -> AMP + PppGpp | cytosol | - | k141_87_26 | -
PPGPPDPE | H2O + PppGpp -> GTP + 7 H+ + Diphosphate | cytosol | - | k141_87_26 | -
Nucleoside diphosphate kinase  ATPIDP | ATP + IDP <-> ADP + ITP | cytosol | 2.7.4.6 | k141_33_241 or k141_71_64 | -
RNTR2_2 | Reduced FMN + GTP -> DGTP + FMN C17H19N4O9P + H2O | cytosol | - | k141_32_262 | -
DATP:pyruvate O2-phosphotransferase Purine metabolism EC:2.7.1.40 | DADP + H+ + Phosphoenolpyruvate -> DATP + Pyruvate | cytosol | 2.7.1.40 | k141_99_15 | -

Genes: k141_99_15, k141_32_262, k141_32_14, k141_32_175, k141_87_26, k141_33_241, k141_71_64